Pathway: Microbial metabolism in diverse environments - Shewanella khirikhana (part 1 of 2)
KEGG pathway skh01120
Organism: Shewanella khirikhana (Prokaryotes > Bacteria > other Gammaproteobacteria > Shewanella)
Genes are placed on KEGG's reference pathway by orthology. The organism may not use every step.
Class: Pathway map

[Pentose phosphate pathway (Pentose phosphate cycle) (module M00004, complete in this genome)]
1. beta-D-Glucose 6-phosphate <=> D-Glucono-1,5-lactone 6-phosphate. beta-D-Glucose 6-phosphate + NADP+ <=> D-Glucono-1,5-lactone 6-phosphate + NADPH + H+ (R02736, EC 1.1.1.363, 1.1.1.49). Catalysed by glucose-6-phosphate 1-dehydrogenase: zwf (STH12_01494). Alternatively: beta-D-Glucose 6-phosphate + NAD+ <=> D-Glucono-1,5-lactone 6-phosphate + NADH + H+ (R10907, EC 1.1.1.363). Catalysed by glucose-6-phosphate 1-dehydrogenase: zwf.
2. D-Glucono-1,5-lactone 6-phosphate <=> 6-Phospho-D-gluconate. D-Glucono-1,5-lactone 6-phosphate + H2O <=> 6-Phospho-D-gluconate (R02035, EC 3.1.1.31). Catalysed by 6-phosphogluconolactonase: pgl (STH12_01493).
3. 6-Phospho-D-gluconate <=> D-Ribulose 5-phosphate. 6-Phospho-D-gluconate + NADP+ <=> D-Ribulose 5-phosphate + CO2 + NADPH + H+ (R01528, EC 1.1.1.44). Catalysed by 6-phosphogluconate dehydrogenase: gndA (STH12_00937). Alternatively: 6-Phospho-D-gluconate + NAD+ <=> D-Ribulose 5-phosphate + CO2 + NADH + H+ (R10221, EC 1.1.1.343). Catalysed by 6-phosphogluconate dehydrogenase: gndA.
4. D-Ribulose 5-phosphate <=> D-Xylulose 5-phosphate (R01529, EC 5.1.3.1). Catalysed by ribulose-phosphate 3-epimerase: rpe (STH12_03295).
5. From the product of step 3: D-Ribulose 5-phosphate <=> D-Ribose 5-phosphate. D-Ribose 5-phosphate <=> D-Ribulose 5-phosphate (R01056, EC 5.3.1.6). Catalysed by ribose 5-phosphate isomerase A: rpiA (STH12_02608).
6. D-Ribose 5-phosphate + D-Xylulose 5-phosphate <=> Sedoheptulose 7-phosphate + D-Glyceraldehyde 3-phosphate. Sedoheptulose 7-phosphate + D-Glyceraldehyde 3-phosphate <=> D-Ribose 5-phosphate + D-Xylulose 5-phosphate (R01641, EC 2.2.1.1). Catalysed by transketolase: tktA (STH12_02635).
7. Sedoheptulose 7-phosphate + D-Glyceraldehyde 3-phosphate <=> D-Erythrose 4-phosphate + D-Fructose 6-phosphate (R08575, EC 2.2.1.2). Catalysed by transaldolase: tal (STH12_00441).
8. D-Erythrose 4-phosphate + D-Xylulose 5-phosphate <=> D-Fructose 6-phosphate + D-Glyceraldehyde 3-phosphate. D-Fructose 6-phosphate + D-Glyceraldehyde 3-phosphate <=> D-Erythrose 4-phosphate + D-Xylulose 5-phosphate (R01067, EC 2.2.1.1). Catalysed by transketolase: tktA.
9. D-Fructose 6-phosphate <=> alpha-D-Glucose 6-phosphate. alpha-D-Glucose 6-phosphate <=> D-Fructose 6-phosphate (R13199, EC 5.3.1.9). Catalysed by glucose-6-phosphate isomerase: pgi (STH12_00440).
10. alpha-D-Glucose 6-phosphate <=> beta-D-Glucose 6-phosphate (R02739, EC 5.1.3.15, 5.3.1.9). Catalysed by glucose-6-phosphate 1-epimerase: yeaD (STH12_01850); glucose-6-phosphate isomerase: pgi.

[Methylcitrate cycle (module M00982, complete in this genome)]
1. Oxaloacetate + Propanoyl-CoA <=> 2-Methylcitrate. 2-Methylcitrate + CoA <=> Propanoyl-CoA + Oxaloacetate + H2O (R00931, EC 2.3.3.5). Catalysed by 2-methylcitrate synthase: prpC (STH12_03227).
2. 2-Methylcitrate <=> 2-Methyl-trans-aconitate. 2-Methylcitrate <=> 2-Methyl-trans-aconitate + H2O (R11263, EC 4.2.1.117). Catalysed by 2-methylcitrate dehydratase (2-methyl-trans-aconitate forming): acnA (STH12_03228).
3. 2-Methyl-trans-aconitate <=> (Z)-But-2-ene-1,2,3-tricarboxylate (R11264, EC 5.3.3.-). Catalysed by 2-methylaconitate isomerase: mii (STH12_03229).
4. (Z)-But-2-ene-1,2,3-tricarboxylate <=> (2S,3R)-3-Hydroxybutane-1,2,3-tricarboxylate. (2S,3R)-3-Hydroxybutane-1,2,3-tricarboxylate <=> (Z)-But-2-ene-1,2,3-tricarboxylate + H2O (R04425, EC 4.2.1.99). Catalysed by aconitate hydratase 2 / 2-methylisocitrate dehydratase: acnB (STH12_04080).
5. (2S,3R)-3-Hydroxybutane-1,2,3-tricarboxylate <=> Succinate. (2S,3R)-3-Hydroxybutane-1,2,3-tricarboxylate <=> Pyruvate + Succinate (R00409, EC 4.1.3.30). Catalysed by isocitrate/methylisocitrate lyase: aceA (STH12_02158); methylisocitrate lyase: prpB (STH12_03226).
6. Succinate <=> Fumarate. Quinone + Succinate <=> Hydroquinone + Fumarate (R02164, EC 1.3.5.1). Catalysed by succinate dehydrogenase flavoprotein subunit: frdA (STH12_03140); succinate dehydrogenase flavoprotein subunit: sdhA (STH12_01056); succinate dehydrogenase iron-sulfur subunit: sdhB (STH12_01057); succinate dehydrogenase cytochrome b subunit: sdhC (STH12_01054); succinate dehydrogenase membrane anchor subunit: sdhD (STH12_01055); succinate dehydrogenase iron-sulfur subunit: frdB (STH12_03139); succinate dehydrogenase subunit C: frdC_1 (STH12_03141), frdC_2 (STH12_03142).
7. Fumarate <=> (S)-Malate. (S)-Malate <=> Fumarate + H2O (R01082, EC 4.2.1.2). Catalysed by fumarate hydratase, class I: fumB (STH12_01365).
8. (S)-Malate <=> Oxaloacetate. (S)-Malate + NAD+ <=> Oxaloacetate + NADH + H+ (R00342, EC 1.1.1.37). Catalysed by malate dehydrogenase: mdh_1 (STH12_00203).

[Entner-Doudoroff pathway, glucose-6P => glyceraldehyde-3P + pyruvate (module M00008, complete in this genome)]
1. beta-D-Glucose 6-phosphate <=> D-Glucono-1,5-lactone 6-phosphate. Reaction R02736 (zwf), as in step 1 of module M00004.
2. D-Glucono-1,5-lactone 6-phosphate <=> 6-Phospho-D-gluconate. Reaction R02035 (pgl), as in step 2 of module M00004.
3. 6-Phospho-D-gluconate <=> 2-Dehydro-3-deoxy-6-phospho-D-gluconate. 6-Phospho-D-gluconate <=> 2-Dehydro-3-deoxy-6-phospho-D-gluconate + H2O (R02036, EC 4.2.1.12). Catalysed by phosphogluconate dehydratase: edd (STH12_01492).
4. 2-Dehydro-3-deoxy-6-phospho-D-gluconate <=> D-Glyceraldehyde 3-phosphate + Pyruvate (R05605, EC 4.1.2.14). Catalysed by 2-dehydro-3-deoxyphosphogluconate aldolase / (4S)-4-hydroxy-2-oxoglutarate aldolase: eda (STH12_01491).

[Assimilatory sulfate reduction, sulfate => H2S (module M00176, complete in this genome)]
1. Sulfate <=> Adenylyl sulfate. ATP + Sulfate <=> Diphosphate + Adenylyl sulfate (R00529, EC 2.7.7.4). Catalysed by sulfate adenylyltransferase subunit 1: cysN (STH12_02766); sulfate adenylyltransferase subunit 2: cysD (STH12_02767).
2. Adenylyl sulfate <=> 3'-Phosphoadenylyl sulfate. ATP + Adenylyl sulfate <=> ADP + 3'-Phosphoadenylyl sulfate (R00509, EC 2.7.1.25). Catalysed by adenylylsulfate kinase: cysC (STH12_02764).
3. 3'-Phosphoadenylyl sulfate <=> Sulfite. Thioredoxin + 3'-Phosphoadenylyl sulfate <=> Thioredoxin disulfide + Sulfite + Adenosine 3',5'-bisphosphate (R02021, EC 1.8.4.8). Catalysed by phosphoadenosine phosphosulfate reductase: cysH (STH12_02716).
4. Sulfite <=> Hydrogen sulfide. Hydrogen sulfide + 3 NADP+ + 3 H2O <=> Sulfite + 3 NADPH + 3 H+ (R00858, EC 1.8.1.2). Catalysed by sulfite reductase (NADPH) flavoprotein alpha-component: cysJ_2 (STH12_02718); sulfite reductase (NADPH) hemoprotein beta-component: cysI (STH12_02717).

[Phosphate acetyltransferase-acetate kinase pathway, acetyl-CoA => acetate (module M00579, complete in this genome)]
1. Acetyl-CoA <=> Acetyl phosphate. Acetyl-CoA + Orthophosphate <=> CoA + Acetyl phosphate (R00230, EC 2.3.1.8). Catalysed by phosphate acetyltransferase: pta (STH12_01136).
2. Acetyl phosphate <=> Acetate. ATP + Acetate <=> ADP + Acetyl phosphate (R00315, EC 2.7.2.1). Catalysed by acetate kinase: ackA (STH12_01137).

[Reductive pentose phosphate cycle (Calvin cycle) (module M00165, partly present)]
1. CO2 + D-Ribulose 1,5-bisphosphate <=> 3-Phospho-D-glycerate. Reaction R00024. No gene is listed for this step.
2. 3-Phospho-D-glycerate <=> 3-Phospho-D-glyceroyl phosphate. ATP + 3-Phospho-D-glycerate <=> ADP + 3-Phospho-D-glyceroyl phosphate (R01512, EC 2.7.2.3). Catalysed by phosphoglycerate kinase: pgk (STH12_02633).
3. 3-Phospho-D-glyceroyl phosphate <=> D-Glyceraldehyde 3-phosphate. D-Glyceraldehyde 3-phosphate + Orthophosphate + NAD+ <=> 3-Phospho-D-glyceroyl phosphate + NADH + H+ (R01061, EC 1.2.1.12). Catalysed by glyceraldehyde 3-phosphate dehydrogenase (phosphorylating): gap_1 (STH12_01488), gap_2 (STH12_01490).
4. D-Glyceraldehyde 3-phosphate <=> Glycerone phosphate (R01015, EC 5.3.1.1). Catalysed by triosephosphate isomerase (TIM): tpiA (STH12_00489).
5. D-Glyceraldehyde 3-phosphate + Glycerone phosphate <=> D-Fructose 1,6-bisphosphate. D-Fructose 1,6-bisphosphate <=> Glycerone phosphate + D-Glyceraldehyde 3-phosphate (R01068, EC 4.1.2.13). Catalysed by fructose-bisphosphate aldolase, class II: fda (STH12_02632).
6. D-Fructose 1,6-bisphosphate <=> D-Fructose 6-phosphate. D-Fructose 1,6-bisphosphate + H2O <=> D-Fructose 6-phosphate + Orthophosphate (R00762, EC 3.1.3.11). Catalysed by fructose-1,6-bisphosphatase I: fbp_1 (STH12_00131).
7. D-Fructose 6-phosphate + D-Glyceraldehyde 3-phosphate <=> D-Erythrose 4-phosphate + D-Xylulose 5-phosphate. Reaction R01067 (tktA), as in step 8 of module M00004.
8. D-Erythrose 4-phosphate + Glycerone phosphate <=> Sedoheptulose 1,7-bisphosphate. Sedoheptulose 1,7-bisphosphate <=> Glycerone phosphate + D-Erythrose 4-phosphate (R01829, EC 4.1.2.13). Catalysed by fructose-bisphosphate aldolase, class II: fda.
9. From the product of step 7: D-Erythrose 4-phosphate + D-Fructose 6-phosphate <=> Sedoheptulose 7-phosphate + D-Glyceraldehyde 3-phosphate. Reaction R08575 (tal), as in step 7 of module M00004.
10. From the product of step 8: Sedoheptulose 1,7-bisphosphate <=> Sedoheptulose 7-phosphate. Reaction R01845. No gene is listed for this step.
11. Sedoheptulose 7-phosphate + D-Glyceraldehyde 3-phosphate <=> D-Ribose 5-phosphate + D-Xylulose 5-phosphate. Reaction R01641 (tktA), as in step 6 of module M00004.
12. D-Ribose 5-phosphate <=> D-Ribulose 5-phosphate. Reaction R01056 (rpiA), as in step 5 of module M00004.
13. From the product of step 11: D-Xylulose 5-phosphate <=> D-Ribulose 5-phosphate. Reaction R01529 (rpe), as in step 4 of module M00004.
14. D-Ribulose 5-phosphate <=> D-Ribulose 1,5-bisphosphate. ATP + D-Ribulose 5-phosphate <=> ADP + D-Ribulose 1,5-bisphosphate (R01523, EC 2.7.1.19). Catalysed by phosphoribulokinase: cfxP (STH12_02914).

[Reductive citrate cycle (Arnon-Buchanan cycle) (module M00173, partly present)]
1. Acetyl-CoA <=> Pyruvate. Reaction R01196 or R10866. No gene is listed for this step.
2. Pyruvate <=> Phosphoenolpyruvate. ATP + Pyruvate + H2O <=> AMP + Phosphoenolpyruvate + Orthophosphate (R00199, EC 2.7.9.2). Catalysed by pyruvate, water dikinase: ppsA (STH12_01796).
3. Phosphoenolpyruvate <=> Oxaloacetate. Orthophosphate + Oxaloacetate <=> H2O + Phosphoenolpyruvate + CO2 (R00345, EC 4.1.1.31). Catalysed by phosphoenolpyruvate carboxylase: ppc (STH12_03960).
4. Oxaloacetate <=> (S)-Malate. Reaction R00342 (mdh_1), as in step 8 of module M00982.
5. (S)-Malate <=> Fumarate. Reaction R01082 (fumB), as in step 7 of module M00982.
6. Fumarate <=> Succinate. Reaction R02164 (frdA, sdhA, sdhB, sdhC, sdhD, frdB, frdC_1, frdC_2), as in step 6 of module M00982.
7. Succinate <=> Succinyl-CoA. ATP + Succinate + CoA <=> ADP + Orthophosphate + Succinyl-CoA (R00405, EC 6.2.1.5). Catalysed by succinyl-CoA synthetase alpha subunit: sucD (STH12_01061); succinyl-CoA synthetase beta subunit: sucC (STH12_01060).
8. Succinyl-CoA <=> 2-Oxoglutarate. Reaction R01197. No gene is listed for this step.
9. 2-Oxoglutarate <=> Isocitrate. Isocitrate + NADP+ <=> 2-Oxoglutarate + CO2 + NADPH + H+ (R00267, EC 1.1.1.42). Catalysed by isocitrate dehydrogenase: icd_1 (STH12_01782).
10. Isocitrate <=> cis-Aconitate. Isocitrate <=> cis-Aconitate + H2O (R01900, EC 4.2.1.3). Catalysed by aconitate hydratase 2 / 2-methylisocitrate dehydratase: acnB.
11. cis-Aconitate <=> Citrate. Citrate <=> cis-Aconitate + H2O (R01325, EC 4.2.1.3). Catalysed by aconitate hydratase 2 / 2-methylisocitrate dehydratase: acnB.
12. Citrate <=> (3S)-Citryl-CoA. Reaction R01322. No gene is listed for this step.
13. (3S)-Citryl-CoA <=> Oxaloacetate + Acetyl-CoA. Reaction R00354. No gene is listed for this step.

[Formaldehyde assimilation, serine pathway (module M00346, partly present)]
1. Glycine <=> L-Serine. 5,10-Methylenetetrahydrofolate + Glycine + H2O <=> Tetrahydrofolate + L-Serine (R00945, EC 2.1.2.1). Catalysed by glycine hydroxymethyltransferase: glyA (STH12_00555).
2. L-Serine <=> Hydroxypyruvate. L-Serine + Glyoxylate <=> Hydroxypyruvate + Glycine (R00588, EC 2.6.1.45). Catalysed by alanine-glyoxylate transaminase / serine-glyoxylate transaminase / serine-pyruvate transaminase: pucG (STH12_03204).
3. Hydroxypyruvate <=> D-Glycerate. D-Glycerate + NAD+ <=> Hydroxypyruvate + NADH + H+ (R01388, EC 1.1.1.29). Catalysed by glycerate dehydrogenase: hprA (STH12_02688).
4. D-Glycerate <=> 2-Phospho-D-glycerate. D-Glycerate + ATP <=> 2-Phospho-D-glycerate + ADP (R08572, EC 2.7.1.165). Catalysed by glycerate 2-kinase: garK (STH12_03150).
5. 2-Phospho-D-glycerate <=> Phosphoenolpyruvate. 2-Phospho-D-glycerate <=> Phosphoenolpyruvate + H2O (R00658, EC 4.2.1.11). Catalysed by enolase 1/2/3: eno (STH12_00575).
6. Phosphoenolpyruvate <=> Oxaloacetate. Reaction R00345 (ppc), as in step 3 of module M00173.
7. Oxaloacetate <=> (S)-Malate. Reaction R00342 (mdh_1), as in step 8 of module M00982.
8. (S)-Malate <=> L-Malyl-CoA. Reaction R01256. No gene is listed for this step.
9. L-Malyl-CoA <=> Glyoxylate. Reaction R00473. No gene is listed for this step.
10. Glyoxylate <=> Glycine. Reaction R00588 (pucG), as in step 2 of module M00346.

[Denitrification, nitrate => nitrogen (module M00529, partly present)]
1. Nitrate <=> Nitrite. Nitrite + Acceptor + H2O <=> Nitrate + Reduced acceptor (R00798, EC 1.7.99.-). Catalysed by nitrate reductase (cytochrome): napA_1 (STH12_01286), napA_2 (STH12_02891); nitrate reductase (cytochrome), electron transfer subunit: napB_1 (STH12_01287), napB_2 (STH12_02894).
Alternative to step 1: Nitrate => Nitrite. 2 Ferrocytochrome + Nitrate <=> 2 Ferricytochrome + Nitrite + H2O (R03071, EC 1.9.6.1). Catalysed by nitrate reductase (cytochrome): napA_1, napA_2.
2. Nitrite <=> Nitric oxide. Nitric oxide + H2O + Ferricytochrome c <=> Nitrite + Ferrocytochrome c + H+ (R00783, EC 1.7.2.1). Catalysed by nitrite reductase (NO-forming): nirK (STH12_02573). Alternatively: Nitric oxide + H2O + Oxidized azurin <=> Nitrite + Reduced azurin + H+ (R00785, EC 1.7.2.1). Catalysed by nitrite reductase (NO-forming): nirK.
3. Nitric oxide <=> Nitrous oxide. 2 Nitric oxide + 2 Ferrocytochrome c + 2 H+ <=> Nitrous oxide + 2 Ferricytochrome c + H2O (R00294, EC 1.7.2.5). Catalysed by nitric oxide reductase subunit B: norB (STH12_00253).
4. Nitrous oxide <=> Nitrogen. Reaction R02804. No gene is listed for this step.

[Further reactions]
Acetyl-CoA <=> Malonyl-CoA. ATP + Acetyl-CoA + HCO3- <=> ADP + Orthophosphate + Malonyl-CoA (R00742, EC 6.4.1.2). Catalysed by acetyl-CoA carboxylase, biotin carboxylase subunit: accC (STH12_03112); acetyl-CoA carboxylase biotin carboxyl carrier protein: accB (STH12_03111).
3-Hydroxypropionyl-CoA <=> Propenoyl-CoA. 3-Hydroxypropionyl-CoA <=> Propenoyl-CoA + H2O (R03045, EC 4.2.1.17). Catalysed by 3-hydroxyacyl-CoA dehydrogenase / enoyl-CoA hydratase / 3-hydroxybutyryl-CoA epimerase: fadJ (STH12_01904); 3-hydroxyacyl-CoA dehydrogenase / enoyl-CoA hydratase / 3-hydroxybutyryl-CoA epimerase / enoyl-CoA isomerase: fadB (STH12_03684).
Crotonoyl-CoA <=> (S)-3-Hydroxybutanoyl-CoA. (S)-3-Hydroxybutanoyl-CoA <=> Crotonoyl-CoA + H2O (R03026, EC 4.2.1.17). Catalysed by 3-hydroxyacyl-CoA dehydrogenase / enoyl-CoA hydratase / 3-hydroxybutyryl-CoA epimerase: fadJ; 3-hydroxyacyl-CoA dehydrogenase / enoyl-CoA hydratase / 3-hydroxybutyryl-CoA epimerase / enoyl-CoA isomerase: fadB.
(S)-3-Hydroxybutanoyl-CoA <=> Acetoacetyl-CoA. (S)-3-Hydroxybutanoyl-CoA + NAD+ <=> Acetoacetyl-CoA + NADH + H+ (R01975, EC 1.1.1.35). Catalysed by 3-hydroxyacyl-CoA dehydrogenase / enoyl-CoA hydratase / 3-hydroxybutyryl-CoA epimerase: fadJ; 3-hydroxyacyl-CoA dehydrogenase / enoyl-CoA hydratase / 3-hydroxybutyryl-CoA epimerase / enoyl-CoA isomerase: fadB.
Acetoacetyl-CoA <=> Acetyl-CoA. 2 Acetyl-CoA <=> CoA + Acetoacetyl-CoA (R00238, EC 2.3.1.16, 2.3.1.9). Catalysed by acetyl-CoA C-acetyltransferase: thlA (STH12_00947); acetyl-CoA acyltransferase: fadI (STH12_01905), fadA (STH12_03683).
2-Hydroxymuconate <=> gamma-Oxalocrotonate (R03966, EC 5.3.2.6). Catalysed by 4-oxalocrotonate tautomerase: STH12_00653.
Acetaldehyde <=> Acetyl-CoA. Acetaldehyde + CoA + NAD+ <=> Acetyl-CoA + NADH + H+ (R00228, EC 1.2.1.10). Catalysed by acetaldehyde dehydrogenase / alcohol dehydrogenase: adhE (STH12_01370).
2-Hydroxy-5-methyl-cis,cis-muconate <=> 2-Oxo-5-methyl-cis-muconate (R05389, EC 5.3.2.6). Catalysed by 4-oxalocrotonate tautomerase: STH12_00653.
Oxaloacetate + Acetyl-CoA <=> Citrate. Citrate + CoA <=> Acetyl-CoA + H2O + Oxaloacetate (R00351, EC 2.3.3.1, 2.3.3.5). Catalysed by citrate synthase: gltA_1 (STH12_01053); 2-methylcitrate synthase: prpC.
Isocitrate <=> Oxalosuccinate. Isocitrate + NADP+ <=> Oxalosuccinate + NADPH + H+ (R01899, EC 1.1.1.42). Catalysed by isocitrate dehydrogenase: icd_1.
Oxalosuccinate <=> 2-Oxoglutarate. Oxalosuccinate <=> 2-Oxoglutarate + CO2 (R00268, EC 1.1.1.42). Catalysed by isocitrate dehydrogenase: icd_1.
2-Oxoglutarate <=> L-Glutamate. L-Glutamate + NADP+ + H2O <=> 2-Oxoglutarate + Ammonia + NADPH + H+ (R00248, EC 1.4.1.13). Catalysed by glutamate synthase (NADPH) large chain: gltB_1 (STH12_00386); glutamate synthase (NADPH) small chain: gltD (STH12_00385).
5-Aminopentanoate <=> 5-Oxopentanoate. 5-Aminopentanoate + 2-Oxoglutarate <=> 5-Oxopentanoate + L-Glutamate (R02274, EC 2.6.1.48). Catalysed by 4-aminobutyrate aminotransferase / (S)-3-amino-2-methylpropionate transaminase / 5-aminovalerate transaminase: davT (STH12_02527).
5-Oxopentanoate <=> Glutarate. 5-Oxopentanoate + NAD+ + H2O <=> Glutarate + NADH + H+ (R02401, EC 1.2.1.20). Catalysed by succinate-semialdehyde dehydrogenase / glutarate-semialdehyde dehydrogenase: davD (STH12_02528).
Glutaryl-CoA <=> Crotonoyl-CoA. Glutaryl-CoA + Electron-transferring flavoprotein <=> Crotonoyl-CoA + Reduced electron-transferring flavoprotein + CO2 (R02488, EC 1.3.8.6). Catalysed by glutaryl-CoA dehydrogenase: acdA (STH12_02672).
L-Lysine <=> D-Lysine (R00460, EC 5.1.1.10). Catalysed by amino-acid racemase: STH12_04200.
5-Carboxy-2-pentenoyl-CoA <=> (3S)-3-Hydroxyadipyl-CoA. 5-Carboxy-2-pentenoyl-CoA + H2O <=> (3S)-3-Hydroxyadipyl-CoA (R06942, EC 4.2.1.17). Catalysed by 3-hydroxyacyl-CoA dehydrogenase / enoyl-CoA hydratase / 3-hydroxybutyryl-CoA epimerase: fadJ; 3-hydroxyacyl-CoA dehydrogenase / enoyl-CoA hydratase / 3-hydroxybutyryl-CoA epimerase / enoyl-CoA isomerase: fadB.
(3S)-3-Hydroxyadipyl-CoA <=> 3-Oxoadipyl-CoA. (3S)-3-Hydroxyadipyl-CoA + NAD+ <=> 3-Oxoadipyl-CoA + NADH + H+ (R06941, EC 1.1.1.35). Catalysed by 3-hydroxyacyl-CoA dehydrogenase / enoyl-CoA hydratase / 3-hydroxybutyryl-CoA epimerase: fadJ; 3-hydroxyacyl-CoA dehydrogenase / enoyl-CoA hydratase / 3-hydroxybutyryl-CoA epimerase / enoyl-CoA isomerase: fadB.
3-Oxoadipyl-CoA <=> Succinyl-CoA. Succinyl-CoA + Acetyl-CoA <=> CoA + 3-Oxoadipyl-CoA (R00829, EC 2.3.1.16). Catalysed by acetyl-CoA acyltransferase: fadI, fadA.
Acetate <=> Acetyl-CoA. ATP + Acetate + CoA <=> AMP + Diphosphate + Acetyl-CoA (R00235, EC 6.2.1.1). Catalysed by acetyl-CoA synthetase: acs (STH12_01805).
Formate + Tetrahydrofolate <=> 10-Formyltetrahydrofolate. Tetrahydrofolate + Formate + ATP <=> ADP + Orthophosphate + 10-Formyltetrahydrofolate (R00943, EC 6.3.4.3). Catalysed by formate--tetrahydrofolate ligase: fhs (STH12_00022).
10-Formyltetrahydrofolate <=> 5,10-Methenyltetrahydrofolate. 5,10-Methenyltetrahydrofolate + H2O <=> 10-Formyltetrahydrofolate + H+ (R01655, EC 3.5.4.9). Catalysed by methylenetetrahydrofolate dehydrogenase (NADP+) / methenyltetrahydrofolate cyclohydrolase: folD (STH12_00786).
5,10-Methenyltetrahydrofolate <=> 5,10-Methylenetetrahydrofolate. 5,10-Methylenetetrahydrofolate + NADP+ <=> 5,10-Methenyltetrahydrofolate + NADPH (R01220, EC 1.5.1.5). Catalysed by methylenetetrahydrofolate dehydrogenase (NADP+) / methenyltetrahydrofolate cyclohydrolase: folD.
5,10-Methylenetetrahydrofolate <=> 5-Methyltetrahydrofolate. 5-Methyltetrahydrofolate + NAD+ <=> 5,10-Methylenetetrahydrofolate + NADH + H+ (R07168, EC 1.5.1.54). Catalysed by methylenetetrahydrofolate reductase (NADH): metF (STH12_04233).
(2R)-3-Sulfolactate <=> 3-Sulfopyruvate. (2R)-3-Sulfolactate + NAD+ <=> 3-Sulfopyruvate + NADH + H+ (R07136, EC 1.1.1.37). Catalysed by malate dehydrogenase: mdh_1.
L-Aspartate <=> 4-Phospho-L-aspartate. ATP + L-Aspartate <=> ADP + 4-Phospho-L-aspartate (R00480, EC 2.7.2.4). Catalysed by aspartate kinase: lysC (STH12_00135), ask (STH12_00588); bifunctional aspartokinase / homoserine dehydrogenase 1: thrA (STH12_00433); bifunctional aspartokinase / homoserine dehydrogenase 2: metL (STH12_04232).
4-Phospho-L-aspartate <=> L-Aspartate 4-semialdehyde. L-Aspartate 4-semialdehyde + Orthophosphate + NADP+ <=> 4-Phospho-L-aspartate + NADPH + H+ (R02291, EC 1.2.1.11). Catalysed by aspartate-semialdehyde dehydrogenase: asd2 (STH12_01888).
5-Carboxymethyl-2-hydroxymuconate <=> 5-Carboxy-2-oxohept-3-enedioate (R04379, EC 5.3.3.10). Catalysed by 5-carboxymethyl-2-hydroxymuconate isomerase: STH12_01838.
3-Oxopropanoate <=> Acetyl-CoA. 3-Oxopropanoate + CoA + NAD+ <=> Acetyl-CoA + CO2 + NADH + H+ (R00705, EC 1.2.1.18, 1.2.1.27). Catalysed by malonate-semialdehyde dehydrogenase (acetylating) / methylmalonate-semialdehyde dehydrogenase: mmsA_1 (STH12_00948), mmsA_2 (STH12_02541).
3-Oxopropanoate <=> Acetyl-CoA. 3-Oxopropanoate + CoA + NADP+ <=> Acetyl-CoA + CO2 + NADPH + H+ (R00706, EC 1.2.1.18). Catalysed by malonate-semialdehyde dehydrogenase (acetylating) / methylmalonate-semialdehyde dehydrogenase: mmsA_1, mmsA_2.
Oxaloacetate <=> Phosphoenolpyruvate. ATP + Oxaloacetate <=> ADP + Phosphoenolpyruvate + CO2 (R00341, EC 4.1.1.49). Catalysed by phosphoenolpyruvate carboxykinase (ATP): pckA (STH12_03851).
(S)-Malate <=> Pyruvate + CO2. (S)-Malate + NADP+ <=> Pyruvate + CO2 + NADPH + H+ (R00216, EC 1.1.1.40). Catalysed by malate dehydrogenase (oxaloacetate-decarboxylating)(NADP+): maeB (STH12_04173).
3-(Methylthio)propanoyl-CoA <=> 3-(Methylthio)acryloyl-CoA. 3-(Methylthio)propanoyl-CoA + Acceptor <=> 3-(Methylthio)acryloyl-CoA + Reduced acceptor (R11130, EC 1.3.99.41). Catalysed by 3-(methylsulfanyl)propanoyl-CoA dehydrogenase: mmgC_2 (STH12_01420).
Hydroxylamine <=> Nitrite. Hydroxylamine + H2O + 4 Ferricytochrome c <=> Nitrite + 4 Ferrocytochrome c + 5 H+ (R10164, EC 1.7.2.6). Catalysed by hydroxylamine dehydrogenase: hao1 (STH12_01223).
Nitrite <=> Ammonia. Ammonia + 2 H2O + 6 Ferricytochrome c <=> Nitrite + 6 Ferrocytochrome c + 6 H+ (R05712, EC 1.7.2.2). Catalysed by nitrite reductase (cytochrome c-552): nrfA (STH12_00180).
Acetaldehyde <=> Acetate. Acetaldehyde + NADP+ + H2O <=> Acetate + NADPH + H+ (R00711, EC 1.2.1.-). Catalysed by aldehyde dehydrogenase: aldB (STH12_03373).
Glycolate <=> Glyoxylate. Glycolate + NAD+ <=> Glyoxylate + NADH + H+ (R00717, EC 1.1.1.29). Catalysed by glycerate dehydrogenase: hprA.
Succinate <=> Fumarate. Succinate + 2 Ferricytochrome c <=> Fumarate + 2 Ferrocytochrome c (R13137, EC 1.3.2.4). Catalysed by fumarate reductase (cytochrome): STH12_00145.
Fumarate + Acetoacetate <=> 4-Fumarylacetoacetate. Acetoacetate + Fumarate <=> 4-Fumarylacetoacetate + H2O (R01364, EC 3.7.1.2). Catalysed by fumarylacetoacetate (FAA) hydrolase: STH12_01969.
(S)-Malate <=> Glyoxylate. (S)-Malate + CoA <=> Acetyl-CoA + H2O + Glyoxylate (R00472, EC 2.3.3.9). Catalysed by malate synthase: aceB (STH12_02159).
Pyruvate <=> Phosphoenolpyruvate. ATP + Pyruvate <=> ADP + Phosphoenolpyruvate (R00200, EC 2.7.1.40). Catalysed by pyruvate kinase: pykA (STH12_01496).
Pyruvate <=> Acetyl-CoA. Pyruvate + CoA + NAD+ <=> Acetyl-CoA + CO2 + NADH + H+ (R00209, EC 1.2.1.104). Catalysed by pyruvate dehydrogenase E1 component: aceE (STH12_04073); dihydrolipoyl dehydrogenase: lpdA (STH12_04075); pyruvate dehydrogenase E2 component (dihydrolipoyllysine-residue acetyltransferase): aceF (STH12_04074).
Pyruvate <=> Acetyl-CoA. Acetyl-CoA + Formate <=> CoA + Pyruvate (R00212, EC 2.3.1.54). Catalysed by formate C-acetyltransferase: pflB (STH12_01140).
